Phenylalanine, tyrosine and tryptophan biosynthesis - Vibrio parahaemolyticus BB22OP
KEGG pathway vpb00400
Organism: Vibrio parahaemolyticus BB22OP (Prokaryotes > Bacteria > other Gammaproteobacteria > Vibrio)
The steps and any description are KEGG's general ones. This genome's genes are matched to them by orthology.
Class: Metabolism > Amino acid metabolism

[Shikimate pathway, phosphoenolpyruvate + erythrose-4P => chorismate (module M00022, complete in this genome)]
1) Phosphoenolpyruvate + D-Erythrose 4-phosphate => 2-Dehydro-3-deoxy-D-arabino-heptonate 7-phosphate. Phosphoenolpyruvate + D-Erythrose 4-phosphate + H2O <=> 2-Dehydro-3-deoxy-D-arabino-heptonate 7-phosphate + Orthophosphate (R01826, EC 2.5.1.54). Catalysed by 3-deoxy-7-phosphoheptulonate synthase: VPBB_1476, VPBB_A1085, VPBB_0520.
2) 2-Dehydro-3-deoxy-D-arabino-heptonate 7-phosphate => 3-Dehydroquinate. 2-Dehydro-3-deoxy-D-arabino-heptonate 7-phosphate <=> 3-Dehydroquinate + Orthophosphate (R03083, EC 4.2.3.4). Catalysed by 3-dehydroquinate synthase: VPBB_2602.
3) 3-Dehydroquinate <=> 3-Dehydroshikimate. 3-Dehydroquinate <=> 3-Dehydroshikimate + H2O (R03084, EC 4.2.1.10). Catalysed by 3-dehydroquinate dehydratase II: VPBB_2728.
4) 3-Dehydroshikimate <=> Shikimate. Shikimate + NADP+ <=> 3-Dehydroshikimate + NADPH + H+ (R02413, EC 1.1.1.25). Catalysed by shikimate dehydrogenase: VPBB_2865.
5) Shikimate => Shikimate 3-phosphate. ATP + Shikimate <=> ADP + Shikimate 3-phosphate (R02412, EC 2.7.1.71). Catalysed by shikimate kinase: VPBB_2603.
6) Shikimate 3-phosphate <=> 5-O-(1-Carboxyvinyl)-3-phosphoshikimate. Phosphoenolpyruvate + Shikimate 3-phosphate <=> Orthophosphate + 5-O-(1-Carboxyvinyl)-3-phosphoshikimate (R03460, EC 2.5.1.19). Catalysed by 3-phosphoshikimate 1-carboxyvinyltransferase: VPBB_0971.
7) 5-O-(1-Carboxyvinyl)-3-phosphoshikimate => Chorismate. 5-O-(1-Carboxyvinyl)-3-phosphoshikimate <=> Chorismate + Orthophosphate (R01714, EC 4.2.3.5). Catalysed by chorismate synthase: VPBB_2020.

[Tryptophan biosynthesis, chorismate => tryptophan (module M00023, complete in this genome)]
1) Chorismate => Anthranilate. Chorismate + Ammonia <=> Anthranilate + Pyruvate + H2O (R00985, EC 4.1.3.27). Catalysed by anthranilate synthase component I: VPBB_1797; anthranilate synthase component II: VPBB_1798. Alternatively: Chorismate + L-Glutamine <=> Anthranilate + Pyruvate + L-Glutamate (R00986, EC 4.1.3.27). Catalysed by anthranilate synthase component I: VPBB_1797; anthranilate synthase component II: VPBB_1798.
2) Anthranilate <=> N-(5-Phospho-D-ribosyl)anthranilate. N-(5-Phospho-D-ribosyl)anthranilate + Diphosphate <=> Anthranilate + 5-Phospho-alpha-D-ribose 1-diphosphate (R01073, EC 2.4.2.18). Catalysed by anthranilate phosphoribosyltransferase: VPBB_1799.
3) N-(5-Phospho-D-ribosyl)anthranilate <=> 1-(2-Carboxyphenylamino)-1-deoxy-D-ribulose 5-phosphate (R03509, EC 5.3.1.24). Catalysed by indole-3-glycerol phosphate synthase / phosphoribosylanthranilate isomerase: VPBB_1800.
4) 1-(2-Carboxyphenylamino)-1-deoxy-D-ribulose 5-phosphate <=> Indoleglycerol phosphate. 1-(2-Carboxyphenylamino)-1-deoxy-D-ribulose 5-phosphate <=> Indoleglycerol phosphate + CO2 + H2O (R03508, EC 4.1.1.48). Catalysed by indole-3-glycerol phosphate synthase / phosphoribosylanthranilate isomerase: VPBB_1800.
5) Indoleglycerol phosphate <=> L-Tryptophan. L-Serine + Indoleglycerol phosphate <=> L-Tryptophan + D-Glyceraldehyde 3-phosphate + H2O (R02722, EC 4.2.1.20). Catalysed by tryptophan synthase alpha chain: VPBB_1802; tryptophan synthase beta chain: VPBB_1801, VPBB_A0534.

[Phenylalanine biosynthesis, chorismate => phenylpyruvate => phenylalanine (module M00024, complete in this genome)]
1) Chorismate <=> Prephenate (R01715, EC 5.4.99.5). Catalysed by chorismate mutase / prephenate dehydratase: VPBB_0528; chorismate mutase / prephenate dehydrogenase: VPBB_0521.
2) Prephenate => Phenylpyruvate. Prephenate <=> Phenylpyruvate + H2O + CO2 (R01373, EC 4.2.1.51, 4.2.1.91). Catalysed by cyclohexadienyl dehydratase: VPBB_2914; chorismate mutase / prephenate dehydratase: VPBB_0528.
3) Phenylpyruvate <=> L-Phenylalanine. L-Phenylalanine + 2-Oxoglutarate <=> Phenylpyruvate + L-Glutamate (R00694, EC 2.6.1.1, 2.6.1.57, 2.6.1.9). Catalysed by aspartate aminotransferase: VPBB_A0858; histidinol-phosphate aminotransferase: VPBB_1066; aromatic-amino-acid transaminase: VPBB_1741.

[Tyrosine biosynthesis, chorismate => HPP => tyrosine (module M00025, complete in this genome)]
1) Chorismate <=> Prephenate. Reaction R01715 (VPBB_0528, VPBB_0521), as in step 1 of module M00024.
2) Prephenate <=> 3-(4-Hydroxyphenyl)pyruvate. Prephenate + NAD+ <=> 3-(4-Hydroxyphenyl)pyruvate + CO2 + NADH + H+ (R01728, EC 1.3.1.12). Catalysed by chorismate mutase / prephenate dehydrogenase: VPBB_0521.
3) 3-(4-Hydroxyphenyl)pyruvate <=> L-Tyrosine. L-Tyrosine + 2-Oxoglutarate <=> 3-(4-Hydroxyphenyl)pyruvate + L-Glutamate (R00734, EC 2.6.1.1, 2.6.1.57, 2.6.1.9). Catalysed by aspartate aminotransferase: VPBB_A0858; histidinol-phosphate aminotransferase: VPBB_1066; aromatic-amino-acid transaminase: VPBB_1741.

[Further reactions]
- Prephenate => L-Arogenate. Oxaloacetate + L-Arogenate <=> L-Aspartate + Prephenate (R01731, EC 2.6.1.57). Catalysed by aromatic-amino-acid transaminase: VPBB_1741.
- L-Arogenate => L-Phenylalanine. L-Arogenate <=> L-Phenylalanine + H2O + CO2 (R00691, EC 4.2.1.51, 4.2.1.91). Catalysed by cyclohexadienyl dehydratase: VPBB_2914; chorismate mutase / prephenate dehydratase: VPBB_0528.
- Indoleglycerol phosphate <=> Indole. Indoleglycerol phosphate <=> Indole + D-Glyceraldehyde 3-phosphate (R02340, EC 4.2.1.20). Catalysed by tryptophan synthase alpha chain: VPBB_1802; tryptophan synthase beta chain: VPBB_1801, VPBB_A0534.
- Indole => L-Tryptophan. L-Serine + Indole <=> L-Tryptophan + H2O (R00674, EC 4.2.1.20). Catalysed by tryptophan synthase alpha chain: VPBB_1802; tryptophan synthase beta chain: VPBB_1801, VPBB_A0534.
- L-Phenylalanine => L-Tyrosine. Tetrahydrobiopterin + L-Phenylalanine + Oxygen <=> Dihydrobiopterin + L-Tyrosine + H2O (R01795, EC 1.14.16.1). Catalysed by phenylalanine-4-hydroxylase: VPBB_A0526.

[Modules complete in this genome]
- Shikimate pathway, phosphoenolpyruvate + erythrose-4P => chorismate (M00022)
- Tryptophan biosynthesis, chorismate => tryptophan (M00023)
- Phenylalanine biosynthesis, chorismate => phenylpyruvate => phenylalanine (M00024)
- Tyrosine biosynthesis, chorismate => HPP => tyrosine (M00025)
